ModelinRefCondition_glu5sa_c (bgoli/cbmpy-dev): Nitrogen metabolism
Organism: an organism or community that the file does not name
5 reactions.
The model file names no subsystems; reactions are grouped by the subsystem or pathway that their identifiers have in BiGG, VMH, KEGG or MetaCyc, so a group may be only a fragment of its pathway.

reaction | equation | compartment | EC | gene rule | PMID
ferredoxin-nitrate reductase | 2 H+ + 2 Reduced ferredoxin + Nitrate => H2O + 2 Oxidized ferredoxin + Nitric acid | cytosol | 1.7.7.2 | - | -
Ferredoxin-Nitrite Reductase | 8 H+ + 6 Reduced ferredoxin + Nitric acid => 2 H2O + Ammonium + 6 Oxidized ferredoxin | cytosol | 1.7.7.1 | - | -
Cyanate aminohydrolase | 3 H+ + Bicarbonate + Cyanate => 2 CO2 + Ammonium | cytosol | 4.2.1.104 | - | -
L-glutamate_ferredoxin oxidoreductase | 2 H+ + 2-Oxoglutarate + L-Glutamine + 2 Reduced ferredoxin => 2 L-Glutamate + 2 Oxidized ferredoxin | cytosol | 1.4.7.1 | - | -
glycine cleavage system, cytosol | Nicotinamide adenine dinucleotide - reduced + CO2 + Ammonium + 5,10-Methylenetetrahydrofolate => Nicotinamide adenine dinucleotide + 5,6,7,8-Tetrahydrofolate + Glycine | cytosol | 1.4.4.2, 1.8.1.4, 2.1.2.10 | - | -